SRR9274796.asm1 (Gibbons-Lab/2021_microbiome_course_data): Aromatic Compound degradation
Organism: an organism or community that the file does not name
3 reactions and 1 gene.
The model file names no subsystems; reactions are grouped by the subsystem or pathway that their identifiers have in BiGG, VMH, KEGG or MetaCyc, so a group may be only a fragment of its pathway.

1. 2-[hydroxy(phenyl)methyl]-succinyl-CoA dehydrogenase
   (Hydroxymethylphenyl)succinyl-CoA + NAD+ <=> H+ + NADH + O-Succinylbenzoyl-CoA  (cytosol)
   Genes: k141_75_40

2. Benzoylsuccinyl-CoA thiolase
   CoA + 4 H+ + O-Succinylbenzoyl-CoA <=> Benzoyl-CoA + Succinyl-CoA  (cytosol)

3. Succinyl:benzoate CoA transferase
   Benzoate + 4 H+ + Succinyl-CoA <=> Benzoyl-CoA + Succinate  (cytosol)